One subsystem of Path2Models BMID000000141428, a genome-scale metabolic model of Bordetella pertussis (strain Tohama I / ATCC BAA-589 / NCTC 13251): 27 reactions and 29 genes.
The model assigns no subsystems; reactions are grouped by the KEGG pathway of their KEGG reaction, so a group may be only a fragment of its pathway. Arrows are two-way because the pipeline did not curate directions.

- fumarate(2-) <-> maleate(2-) in the intracellular. Maleate cis-trans-isomerase (EC 5.2.1.1), encoded by BP0579 or BP1955 or MetaCyc_BP0579_MONOMER or MetaCyc_BP1955_MONOMER.
- H2O + maleamate <-> maleate(2-) + NH4(+) in the intracellular. maleamate amidohydrolase (EC 3.5.1.107), no gene assigned.
- H2O + nicotinamide <-> NH4(+) + nicotinate in the intracellular. Nicotinamide amidohydrolase (EC 3.5.1.19), encoded by BP3506.
- H(+) + nicotinate + 5-phosphoribosyl diphosphate <-> diphosphate(3-) + nicotinate beta-D-ribonucleotide in the intracellular. Nicotinate D-ribonucleotide:diphosphate phosphoribosyltransferase (EC 2.4.2.11), encoded by BP3583 or MetaCyc_BP3583_MONOMER.
- H2O + deamido-NAD(2-) <-> 2 H(+) + AMP + nicotinate beta-D-ribonucleotide in the intracellular. Deamino-NAD+ nucleotidohydrolase (EC 3.6.1.22, 3.6.1.9), encoded by BP3711.
- 2 H(+) + 5-phosphoribosyl diphosphate + quinolinate(2-) <-> diphosphate(3-) + CO(2) + nicotinate beta-D-ribonucleotide in the intracellular. Nicotinate-nucleotide:pyrophosphate phosphoribosyltransferase (carboxylating) (EC 2.4.2.19), encoded by BP3725 or MetaCyc_BP3725_MONOMER.
- 2 H(+) + NADH(2-) + dioxygen + 6-hydroxynicotinate <-> CO(2) + H2O + NAD(+) + pyridine-2,5-diol in the intracellular. 6-hydroxynicotinate,NADH:oxygen oxidoreductase (3-hydroxylating, decarboxylating) (EC 1.14.13.114), encoded by BP1954 or MetaCyc_BP1954_MONOMER.
- H(+) + N-formylmaleamate <-> dioxygen + pyridine-2,5-diol in the intracellular. 2,5-dihydroxypyridine:oxygen 5,6-oxidoreductase (EC 1.13.11.9), encoded by MetaCyc_BP2789_MONOMER.
- H(+) + hydrogen peroxide + Iminoaspartate <-> dioxygen + L-aspartate(1-) in the intracellular. L-aspartate:oxygen oxidoreductase (EC 1.4.3.16), encoded by BP0567 or BP1922 or MetaCyc_BP2361_MONOMER.
- H(+) + H(+) + NADH(2-) + Iminoaspartate <-> L-aspartate(1-) + NAD(+) in the intracellular. L-aspartate:NAD+ oxidoreductase (deaminating) (EC 1.4.1.21), encoded by BP0567 or BP1922.
- H(+) + H(+) + Iminoaspartate + NADPH <-> L-aspartate(1-) + NADP(+) in the intracellular. L-aspartate:NADP+ oxidoreductase (deaminating) (EC 1.4.1.21), encoded by BP0567 or BP1922.
- H(+) + NADP(+) + ADP <-> ATP + NAD(+) in the intracellular. ATP:NAD+ 2'-phosphotransferase (EC 2.7.1.23), encoded by BP2505 or BP2897 or MetaCyc_BP2505_MONOMER.
- H2O + ATP + deamido-NAD(2-) + L-glutamine zwitterion <-> H(+) + diphosphate(3-) + AMP + NAD(+) + L-glutamate in the intracellular. Deamido-NAD+:L-glutamine amido-ligase (AMP-forming) (EC 6.3.1.5, 6.3.5.1), encoded by BP2700 or MetaCyc_BP2700_MONOMER.
- H2O + NAD(+) <-> 2 H(+) + AMP + beta-nicotinamide D-ribonucleotide in the intracellular. NAD+ phosphohydrolase (EC 3.6.1.22, 3.6.1.9, 6.5.1.2), encoded by BP3711 or MetaCyc_BP3711_MONOMER.
- H(+) + ATP + beta-nicotinamide D-ribonucleotide <-> diphosphate(3-) + NAD(+) in the intracellular. ATP:nicotinamide-nucleotide adenylyltransferase (EC 2.7.7.1, 2.7.7.18), encoded by BP2311.
- NADPH + NAD(+) <-> NADH(2-) + NADP(+) in the intracellular. NADPH:NAD+ oxidoreductase (EC 1.6.1.1, 1.6.1.2), encoded by BP2897 or BP2505 or MetaCyc_BP2897_MONOMER.
- H2O + NADP(+) <-> NAD(+) + phosphate in the intracellular. NADP+ 2'-phosphohydrolase (EC 3.1.3.-), no gene assigned.
- H(+) + diphosphate(3-) + AMP + NAD(+) <-> NH4(+) + ATP + deamido-NAD(2-) in the intracellular. deamido-NAD+:ammonia ligase (AMP-forming) (EC 6.3.1.5, 6.3.5.1), encoded by BP2700 or MetaCyc_BP2700_MONOMER.
- H(+) + nicotinate beta-D-ribonucleotide + ATP <-> diphosphate(3-) + deamido-NAD(2-) in the intracellular. ATP:nicotinamide-nucleotide adenylyltransferase (EC 2.7.7.1, 2.7.7.18), encoded by BP2311 or MetaCyc_BP2311_MONOMER.
- H2O + beta-nicotinamide D-ribonucleotide <-> NH4(+) + nicotinate beta-D-ribonucleotide in the intracellular. Nicotinamide-D-ribonucleotide amidohydrolase (EC 3.5.1.42), no gene assigned.
- nicotinate beta-D-ribonucleotide + H2O <-> beta-D-ribosylnicotinate + phosphate in the intracellular. Nicotinate D-ribonucleotide phosphohydrolase (EC 3.1.3.5), encoded by BP0294 or BP1719.
- H2O + NAD(+) <-> H(+) + nicotinamide + ADP-D-ribose in the intracellular. NAD nucleosidase, mitochondrial (EC 3.2.2.5, 3.2.2.6, 3.5.1.-), no gene assigned.
- H2O + beta-nicotinamide D-ribonucleotide <-> H(+) + nicotinamide + D-ribose 5-phosphate in the intracellular. Nicotinamide D-ribonucleotide phosphoribohydrolase (EC 3.2.2.14), no gene assigned.
- H2O + beta-nicotinamide D-ribonucleotide <-> beta-nicotinamide D-riboside + phosphate in the intracellular. Nicotinamide ribonucleotide phosphohydrolase (EC 3.1.3.5), encoded by BP0294 or BP1719 or MetaCyc_BP0294_MONOMER.
- H2O + nicotinate + ferricytochrome <-> 2 H(+) + ferrocytochrome + 6-hydroxynicotinate in the intracellular. nicotinate:cytochrome 6-oxidoreductase (hydroxylating) (EC 1.17.2.1), encoded by MetaCyc_BP1953_MONOMER.
- Iminoaspartate + glycerone phosphate <-> 2 H2O + quinolinate(2-) + phosphate in the intracellular. glycerone phosphate:iminosuccinate alkyltransferase (cyclizing) (EC 2.5.1.72), no gene assigned.
- H2O + N-formylmaleamate <-> H(+) + formate + maleamate in the intracellular. N-formylmaleamic acid amidohydrolase (EC 3.5.1.106), no gene assigned.

Subsystem: Nicotinate and nicotinamide metabolism